Arginine and Proline Metabolism in an organism or community that the file does not name
Subsystem of quercetin_model (AndrasHartmann/OptPipe), a genome-scale metabolic model of an organism or community that the file does not name. It holds 19 reactions and 19 genes.

- 2 ATP C10H12N5O13P3 + H2O + Bicarbonate + L-Glutamine → 2 H+ + 2 ADP C10H12N5O10P2 + Phosphate + L-Glutamate + Carbamoyl phosphate in the cytoplasm. carA, encoded by carA.
- Carbamoyl phosphate + Ornithine → Phosphate + L-Citrulline in the cytoplasm. argF, encoded by argF.
- ATP C10H12N5O13P3 + L-Aspartate + L-Citrulline → AMP C10H12N5O7P + Diphosphate + N(omega)-(L-Arginino)succinate in the cytoplasm. argG, encoded by argG.
- N(omega)-(L-Arginino)succinate → Fumarate + L-Arginine in the cytoplasm. argH, encoded by argH.
- Acetyl-CoA + L-Glutamate → CoA + N-Acetyl-L-glutamate in the cytoplasm. argR, encoded by argR.
- ATP C10H12N5O13P3 + N-Acetyl-L-glutamate → ADP C10H12N5O10P2 + N-Acetyl-L-glutamyl 5-phosphate in the cytoplasm. argB, encoded by argB.
- H+ + NADPH + N-Acetyl-L-glutamyl 5-phosphate → Phosphate + NADP+ + N-Acetyl-L-glutamate 5-semialdehyde in the cytoplasm. argC, encoded by argC.
- L-Glutamate + N-Acetyl-L-glutamate 5-semialdehyde → 2-Oxoglutarate + N2-Acetyl-L-ornithine in the cytoplasm. argD, encoded by argD.
- L-Glutamate + N2-Acetyl-L-ornithine → N-Acetyl-L-glutamate + Ornithine in the cytoplasm. argJ, encoded by argJ.
- 2-Oxoglutarate + Ornithine → L-Glutamate + L-Glutamate 5-semialdehyde in the cytoplasm. r2.6.1.13, encoded by r2.6.1.13.
- L-Glutamate 5-semialdehyde ⇌ H2O + 1-Pyrroline-5-carboxylate in the cytoplasm. rGLUGSAL, encoded by rGLUGSAL.
- H+ + NADPH + 1-Pyrroline-5-carboxylate → NADP+ + L-Proline in the cytoplasm. proC, encoded by proC.
- Ubiquinone-8 + L-Proline → Ubiquinol-8 + 1-Pyrroline-5-carboxylate in the cytoplasm. putA, encoded by putA. Closed in the default model.
- 2 H2O + NAD+ + 1-Pyrroline-5-carboxylate → H+ + NADH + L-Glutamate in the cytoplasm. putA1, encoded by putA1.
- ATP C10H12N5O13P3 + L-Glutamate → ADP C10H12N5O10P2 + L-Glutamate 5-phosphate in the cytoplasm. proB, encoded by proB.
- NADPH + L-Glutamate 5-phosphate → 2 H+ + Phosphate + NADP+ + L-Glutamate 5-semialdehyde in the cytoplasm. proA, encoded by proA.
- 2-Oxoglutarate + 4-Aminobutanoate ⇌ L-Glutamate + Succinic semialdehyde in the cytoplasm. gabT, encoded by gabT.
- H2O + NADP+ + Succinic semialdehyde ⇌ 2 H+ + NADPH + suc in the cytoplasm. gabD2, encoded by gabD2.
- Ornithine → L-Proline + Ammonia in the cytoplasm. ocd, encoded by ocd. Closed in the default model.

Genes: putA, argR, carA, argJ, argB, argC, argD, argF, argH, argG, proB, proA, proC, rGLUGSAL, r2.6.1.13, putA1, ocd, gabT, gabD2